851.301 (emmamglass/PATHGENN): Glucosinolate biosynthesis
Organism: Fusobacterium nucleatum
6 reactions and 1 gene.
The model file names no subsystems; reactions are grouped by the subsystem or pathway that their identifiers have in BiGG, VMH, KEGG or MetaCyc, so a group may be only a fragment of its pathway.
Gene identifiers with a prefix, such as fhw:RN87_02000, appear to be sequence matches in KEGG and can belong to other species.

1. 2-(2'-methylthio)ethylmalate hydroxymutase (rxn13975_c), EC 5.4.4.-
   2-(2'-Methylthio)ethylmalate <=> 3-(2'-Methylthio)ethylmalate  (cytosol)
   Genes: fhw:RN87_02000

2. 2-(3'-methylthio)heptylmalate hydroxymutase (rxn14156_c), EC 5.4.4.-
   2-(7'-Methylthio)heptylmalate <=> 3-(7'-Methylthio)heptylmalate  (cytosol)
   Genes: fhw:RN87_02000

3. 2-(3'-methylthio)butylmalate hydroxymutase (rxn14059_c), EC 5.4.4.-
   2-(4'-Methylthio)butylmalate <=> 3-(4'-Methylthio)butylmalate  (cytosol)
   Genes: fhw:RN87_02000

4. 2-(3'-methylthio)pentylmalate hydroxymutase (rxn14278_c), EC 5.4.4.-
   2-(5'-Methylthio)pentylmalate <=> 3-(5'-Methylthio)pentylmalate  (cytosol)
   Genes: fhw:RN87_02000

5. 2-(3'-methylthio)hexylmalate hydroxymutase (rxn13995_c), EC 5.4.4.-
   2-(6'-Methylthio)hexylmalate <=> 3-(6'-Methylthio)hexylmalate  (cytosol)
   Genes: fhw:RN87_02000

6. 2-(3'-methylthio)propylmalate hydroxymutase (rxn14248_c), EC 5.4.4.-
   2-(3'-Methylthio)propylmalate <=> 3-(3'-Methylthio)propylmalate  (cytosol)
   Genes: fhw:RN87_02000